664662.50 (emmamglass/PATHGENN): Pantothenate and CoA biosynthesis
Organism: Borreliella bavariensis
9 reactions and 6 genes.
The model file names no subsystems; reactions are grouped by the subsystem or pathway that their identifiers have in BiGG, VMH, KEGG or MetaCyc, so a group may be only a fragment of its pathway.
Identifiers like sdz:Asd1617_00381 are KEGG genes, often of other species, which seem to stand in for this genome's matching genes.

reaction | equation | compartment | EC | gene rule | PMID
rxn37906_c: (R)-Pantoate:NADP+ 2-oxidoreductase | Pantoate + NADP ⇌ 2-Dehydropantoate + NADPH + H+ | cytosol | 1.1.1.169 | sdz:Asd1617_00381 | -
rxn02128_c: ATP:pantothenate 4'-phosphotransferase | Pantetheine + ATP ⇌ Phosphopantetheine + ADP + H+ | cytosol | 2.7.1.33, 2.7.1.34 | bga:BG0536 | -
rxn32643_c: Pantetheine-Phosphate Adenylyltransferase | ATP + Phosphopantetheine → PPi + Dephospho-CoA | cytosol | 2.7.7.3 | bga:BG0724 | -
rxn33067_c: Dephospho-Coa Kinase | Dephospho-CoA + ATP → ADP + CoA + H+ | cytosol | 2.7.1.24 | bga:BG0557 | -
rxn12510_c: ATP:pantothenate 4'-phosphotransferase | PAN + ATP ⇌ 4-phosphopantothenate + ADP + H+ | cytosol | 2.7.1.33 | bga:BG0536 | -
rxn09177_c: (R)-4'-Phosphopantothenate:L-Cysteine Ligase | 4-phosphopantothenate + CTP + L-Cysteine → PPi + CMP + 2 H+ + (R)-4'-Phosphopantothenoyl-L-cysteine | cytosol | 6.3.2.5 | bgc:BLA33_00160 | -
rxn03047_c: ATP:pantothenate 4'-phosphotransferase | N-Pantothenoylcysteine + ATP ⇌ (R)-4'-Phosphopantothenoyl-L-cysteine + ADP + H+ | cytosol | 2.7.1.33 | bga:BG0536 | -
rxn02341_c: N-[(R)-4'-Phosphopantothenoyl]-L-cysteine carboxy-lyase | (R)-4'-Phosphopantothenoyl-L-cysteine + H+ → CO2 + Phosphopantetheine | cytosol | 4.1.1.36 | bgc:BLA33_00160 | -
rxn06023_c: CoA:apo-[acyl-carrier-protein] pantetheinephosphotransferase | apo-ACP + CoA ⇌ Adenosine 3-5-bisphosphate + ACP | cytosol | 2.7.8.-, 2.7.8.7 | bga:BG0010 | -

Genes: sdz:Asd1617_00381, bga:BG0536, bga:BG0010, bga:BG0557, bgc:BLA33_00160, bga:BG0724